Butanoate metabolism in an organism or community that the file does not name
Subsystem of SRR9220655.asm1 (Gibbons-Lab/2021_microbiome_course_data), a genome-scale metabolic model of an organism or community that the file does not name. It holds 15 reactions and 10 genes.
The model file names no subsystems; reactions are grouped by the subsystem or pathway that their identifiers have in BiGG, VMH, KEGG or MetaCyc, so a group may be only a fragment of its pathway.

1. Alcohol dehydrogenase (butanol) NADP depnedent (ALCD4y), EC 1.1.1.-, 1.1.1.1, 1.1.1.188, 1.1.1.2, 1.1.1.21
   Butanol + Nicotinamide adenine dinucleotide phosphate => Butanal + H+ + Nicotinamide adenine dinucleotide phosphate - reduced  (cytosol)
   Genes: k141_42_33
   KEGG R03545; MetaNetX MNXR95729

2. Butanol synthase (BTS), EC 1.1.1.-
   Butanal + H+ + Nicotinamide adenine dinucleotide - reduced <=> 1-Butanol + Nicotinamide adenine dinucleotide  (cytosol)
   Genes: k141_11_13 or k141_42_33
   Rhea 33199, 33200; KEGG R03544; MetaNetX MNXR95728

3. Butanol synthase (NADPH) (BTS_nadph), EC 1.1.1.-, 1.1.1.1, 1.1.1.188, 1.1.1.2, 1.1.1.21
   Butanal + H+ + Nicotinamide adenine dinucleotide phosphate - reduced => 1-Butanol + Nicotinamide adenine dinucleotide phosphate  (cytosol)
   Genes: k141_42_33
   KEGG R03545; MetaNetX MNXR95729

4. 3-HYDROXYBUTYRATE-DEHYDROGENASE-RXN (BDH), EC 1.1.1.30
   (R)-3-Hydroxybutanoate + Nicotinamide adenine dinucleotide <=> Acetoacetate + H+ + Nicotinamide adenine dinucleotide - reduced  (cytosol)
   Genes: k141_36_40
   Rhea 20521, 20522; KEGG R01361; MetaNetX MNXR96232

5. BNOCA
   Butanoyl-CoA + H+ + Nicotinamide adenine dinucleotide phosphate - reduced => Butanal + Coenzyme A + Nicotinamide adenine dinucleotide phosphate  (cytosol)
   Genes: k141_42_33

6. Butyryl-coA reductase (NADH) (BTCOARx), EC 1.2.1.10, 1.2.1.57, 1.2.1.87
   Butanoyl-CoA + H+ + Nicotinamide adenine dinucleotide - reduced => Butanal + Coenzyme A + Nicotinamide adenine dinucleotide  (cytosol)
   Genes: k141_42_33
   Rhea 22968, 22969; KEGG R01172; MetaNetX MNXR96320

7. Butyrate kinase (BUTKr), EC 2.7.2.7
   ATP + Butyrate (n-C4:0) <=> ADP + Butanoyl phosphate  (cytosol)
   MetaNetX MNXR96349

8. Phosphate butyryltransferase (PBUTT), EC 2.3.1.19
   Butanoyl-CoA + Phosphate <=> Butanoyl phosphate + Coenzyme A  (cytosol)
   Genes: k141_32_48
   Rhea 20892, 20893; KEGG R01174; MetaNetX MNXR102390

9. HCO3 equilibration reaction (HCO3E), EC 4.2.1.1
   CO2 + H2O <=> H+ + Bicarbonate  (cytosol)
   Genes: none (spontaneous)
   Rhea 10748, 10749; KEGG R00132, R10092; MetaNetX MNXR100482

10. HMGL_2
   Hydroxymethylglutaryl CoA => Acetoacetate + Acetyl-CoA  (cytosol)
   Genes: k141_26_188

11. AAAN
   Acetaldehyde + Acetyl-CoA + H+ + Nicotinamide adenine dinucleotide - reduced <=> S-acetoin + Coenzyme A + Nicotinamide adenine dinucleotide  (cytosol)
   Genes: k141_27_158 and k141_50_47 and k141_50_48

12. Acetoin dehydrogenase (ACTD), EC 1.1.1.303
   R Acetoin + Nicotinamide adenine dinucleotide => Diacetyl + H+ + Nicotinamide adenine dinucleotide - reduced  (cytosol)
   Genes: k141_45_133
   Rhea 22900, 22901; KEGG R02855; MetaNetX MNXR95419

13. ACTD_1
   Diacetyl + Nicotinamide adenine dinucleotide - reduced + H+ => R Acetoin + Nicotinamide adenine dinucleotide  (cytosol)
   Genes: k141_20_34

14. Acetoin dehydrogenase (ACTDa)
   R Acetoin + Nicotinamide adenine dinucleotide phosphate => Diacetyl + H+ + Nicotinamide adenine dinucleotide phosphate - reduced  (cytosol)
   Genes: k141_45_133
   KEGG R02856; MetaNetX MNXR95421

15. SAOR
   Diacetyl + Nicotinamide adenine dinucleotide - reduced + H+ => S-acetoin + Nicotinamide adenine dinucleotide  (cytosol)
   Genes: k141_20_34